(R)- and (S)-3-hydroxybutanoate biosynthesis (engineered) in Enterobacter hormaechei
Subsystem of Enterobacter-Hormaechei (paromita98/RECONSTRUCTION-OF-GENOME-SCALE-METABOLIC-MODEL), a genome-scale metabolic model of Enterobacter hormaechei. It holds 30 reactions and 9 genes.

1. Acetyl-CoA:acetyl-CoA C-acetyltransferase, EC 2.3.1.16, 2.3.1.9
   2 Acetyl-CoA <-> CoA + Acetoacetyl-CoA  (cytosol)
   Genes: NZ_CP035385_1_2227434_2228636 or NZ_CP035385_1_3339826_3338519 or NZ_CP035385_1_3798808_3797645 or NZ_CP035385_1_45857_47017 or NZ_CP035385_1_4611941_4613101

2. (S)-3-Hydroxybutanoyl-CoA:NAD+ oxidoreductase, EC 1.1.1.35
   NAD + (S)-3-Hydroxybutyryl-CoA <-> H+ + NADH + Acetoacetyl-CoA  (cytosol)
   Genes: NZ_CP035385_1_3338516_3336381 or NZ_CP035385_1_4609742_4611928

3. (R)-3-Hydroxybutanoyl-CoA:NADP+ oxidoreductase, EC 1.1.1.36
   H+ + NADPH + Acetoacetyl-CoA -> NADP + (R)-3-Hydroxybutanoyl-CoA  (cytosol)
   Genes: NZ_CP035385_1_3338516_3336381 or NZ_CP035385_1_4609742_4611928

4. (S)-3-Hydroxybutanoyl-CoA:NADP+ oxidoreductase, EC 1.1.1.36
   2 H+ + NADPH + Acetoacetyl-CoA -> NADP + 3-Hydroxybutanoyl-CoA  (cytosol)
   Genes: NZ_CP035385_1_3338516_3336381 or NZ_CP035385_1_4609742_4611928

5. 3_Hydroxybutyryl_CoA_reductase, EC 1.1.1.36
   NAD + M_3_Hydroxybutyryl_CoA <-> 2 H+ + NADH + Acetoacetyl-CoA  (cytosol)
   Genes: NZ_CP035385_1_3338516_3336381 or NZ_CP035385_1_4609742_4611928

6. butanoyl-CoA:acetyl-CoA C-butanoyltransferase, EC 2.3.1.16, 2.3.1.9
   Acetyl-CoA + Butyryl-CoA <-> CoA + 3-Oxohexanoyl-CoA  (cytosol)
   Genes: NZ_CP035385_1_2227437_2228636 or NZ_CP035385_1_3798799_3797633

7. (S)-Hydroxyhexanoyl-CoA:NAD+ oxidoreductase, EC 1.1.1.35
   NAD + (S)-Hydroxyhexanoyl-CoA <-> H+ + NADH + 3-Oxohexanoyl-CoA  (cytosol)
   Genes: NZ_CP035385_1_3338516_3336381 or NZ_CP035385_1_4609742_4611928

8. (3R)-3-Hydroxyacyl-CoA:NADP+ oxidoreductase, EC 1.1.1.36
   H+ + NADPH + 3-Oxohexanoyl-CoA <-> NADP + (R)-Hydroxyhexanoyl-CoA  (cytosol)
   Genes: NZ_CP035385_1_3338516_3336381 or NZ_CP035385_1_4609742_4611928

9. (S)-3-Hydroxyhexadecanoyl-CoA:NAD+ oxidoreductase, EC 1.1.1.35
   NAD + (S)-3-Hydroxyhexadecanoyl-CoA <-> H+ + NADH + 3-Oxopalmitoyl-CoA  (cytosol)
   Genes: NZ_CP035385_1_3338516_3336381 or NZ_CP035385_1_4609742_4611928

10. (S)-3-Hydroxydodecanoyl-CoA:NAD+ oxidoreductase, EC 1.1.1.35
   NAD + (S)-3-Hydroxydodecanoyl-CoA <-> H+ + NADH + 3-Oxododecanoyl-CoA  (cytosol)
   Genes: NZ_CP035385_1_3338516_3336381 or NZ_CP035385_1_4609742_4611928

11. (R)-Hydroxyacyl-CoA:NADP oxidoreductase, EC 1.1.1.36
   H+ + NADPH + 3-Oxododecanoyl-CoA <-> NADP + (R)-3-Hydroxydodecanoyl-CoA  (cytosol)
   Genes: NZ_CP035385_1_3338516_3336381 or NZ_CP035385_1_4609742_4611928

12. (S)-Hydroxydecanoyl-CoA:NAD+ oxidoreductase, EC 1.1.1.35
   NAD + (S)-Hydroxydecanoyl-CoA <-> H+ + NADH + 3-Oxodecanoyl-CoA  (cytosol)
   Genes: NZ_CP035385_1_3338516_3336381 or NZ_CP035385_1_4609742_4611928

13. (3R)-3-Hydroxyacyl-CoA:NADP+ oxidoreductase, EC 1.1.1.36
   H+ + NADPH + 3-Oxodecanoyl-CoA <-> NADP + (R)-Hydroxydecanoyl-CoA  (cytosol)
   Genes: NZ_CP035385_1_3338516_3336381 or NZ_CP035385_1_4609742_4611928

14. (S)-Hydroxyoctanoyl-CoA:NAD+ oxidoreductase, EC 1.1.1.35
   NAD + (S)-Hydroxyoctanoyl-CoA <-> H+ + NADH + 3-Oxooctanoyl-CoA  (cytosol)
   Genes: NZ_CP035385_1_3338516_3336381 or NZ_CP035385_1_4609742_4611928

15. (3R)-3-Hydroxyacyl-CoA:NADP+ oxidoreductase, EC 1.1.1.36
   H+ + NADPH + 3-Oxooctanoyl-CoA <-> NADP + (R)-Hydroxyoctanoyl-CoA  (cytosol)
   Genes: NZ_CP035385_1_3338516_3336381 or NZ_CP035385_1_4609742_4611928

16. 3alpha,7alpha,24-trihydroxy-5beta-cholestanoyl-CoA:NAD+ oxidoreductase, EC 1.1.1.35
   NAD + 3alpha,7alpha,24-Trihydroxy-5beta-cholestanoyl-CoA <-> H+ + NADH + 3alpha,7alpha-Dihydroxy-5beta-24-oxocholestanoyl-CoA  (cytosol)
   Genes: NZ_CP035385_1_3338516_3336381 or NZ_CP035385_1_4609742_4611928

17. 3alpha,7alpha,12alpha,24-tetrahydroxy-5beta-cholestanoyl-CoA:NAD+ oxidoreductase, EC 1.1.1.35
   NAD + 3alpha,7alpha,12alpha,24-Tetrahydroxy-5beta-cholestanoyl-CoA <-> H+ + NADH + 3alpha,7alpha,12alpha-Trihydroxy-5beta-24-oxocholestanoyl-CoA  (cytosol)
   Genes: NZ_CP035385_1_3338516_3336381 or NZ_CP035385_1_4609742_4611928

18. 3alpha,7alpha,12alpha,24-tetrahydroxy-5beta-cholestanoyl-CoA:NAD+ oxidoreductase, EC 1.1.1.35
   NAD + (24R,25R)-3alpha,7alpha,12alpha,24-Tetrahydroxy-5beta-cholestan-26- oyl-CoA <-> H+ + NADH + 3alpha,7alpha,12alpha-Trihydroxy-5beta-24-oxocholestanoyl-CoA  (cytosol)
   Genes: NZ_CP035385_1_3338516_3336381 or NZ_CP035385_1_4609742_4611928

19. (3S)-3-Hydroxyacyl-CoA:NAD+ oxidoreductase, EC 1.1.1.35
   NAD + (Hydroxymethylphenyl)succinyl-CoA <-> H+ + NADH + Benzoylsuccinyl-CoA  (cytosol)
   Genes: NZ_CP035385_1_3338516_3336381 or NZ_CP035385_1_4609742_4611928

20. (S)-3-hydroxyacyl-CoA:NAD+ oxidoreductase, EC 1.1.1.35
   H+ + NADH + 3-Oxoadipyl-CoA -> NAD + (3S)-3-Hydroxyadipyl-CoA  (cytosol)
   Genes: NZ_CP035385_1_3338516_3336381 or NZ_CP035385_1_4609742_4611928

21. (3S)-3-Hydroxyacyl-CoA:NAD+ oxidoreductase, EC 1.1.1.35
   NAD + (S)-3-Hydroxyacyl-CoA <-> H+ + NADH + 3-Oxoacyl-CoA  (cytosol)
   Genes: NZ_CP035385_1_3338516_3336381 or NZ_CP035385_1_4609742_4611928

22. (3R)-3-Hydroxyacyl-CoA:NADP+ oxidoreductase, EC 1.1.1.36
   NADP + (R)-3-Hydroxyacyl-CoA <-> H+ + NADPH + 3-Oxoacyl-CoA  (cytosol)
   Genes: NZ_CP035385_1_3338516_3336381 or NZ_CP035385_1_4609742_4611928

23. (S)-3-Hydroxytetradecanoyl-CoA:NAD+ oxidoreductase, EC 1.1.1.35
   H+ + NADH + 3-Oxotetradecanoyl-CoA -> NAD + (S)-3-Hydroxytetradecanoyl-CoA  (cytosol)
   Genes: NZ_CP035385_1_3338516_3336381 or NZ_CP035385_1_4609742_4611928

24. rxn07680, EC 1.1.1.35
   NAD + 3-Hydroxy-OPC8-CoA <-> H+ + NADH + 3-Oxo-OPC8-CoA  (cytosol)
   Genes: NZ_CP035385_1_3338516_3336381 or NZ_CP035385_1_4609742_4611928

25. rxn07684, EC 1.1.1.35
   NAD + 3-Hydroxy-OPC6-CoA <-> H+ + NADH + 3-Oxo-OPC6-CoA  (cytosol)
   Genes: NZ_CP035385_1_3338516_3336381 or NZ_CP035385_1_4609742_4611928

26. rxn07688, EC 1.1.1.35
   NAD + 3-Hydroxy-OPC4-CoA <-> H+ + NADH + 3-Oxo-OPC4-CoA  (cytosol)
   Genes: NZ_CP035385_1_3338516_3336381 or NZ_CP035385_1_4609742_4611928

27. 3-hydroxy-5-methylhex-4-enoyl-CoA:NAD+ oxidoreductase, EC 1.1.1.35
   NAD + 3-Hydroxy-5-methylhex-4-enoyl-CoA <-> H+ + NADH + 5-Methyl-3-oxo-4-hexenoyl-CoA  (cytosol)
   Genes: NZ_CP035385_1_3338516_3336381 or NZ_CP035385_1_4609742_4611928

28. 3-hydroxyacyl-CoA dehydrogenase (3-oxooctadecanoyl-CoA), EC 1.1.1.35
   NAD + (S)-3-Hydroxyoctadecanoyl-CoA -> H+ + NADH + 3-Oxostearoyl-CoA  (cytosol)
   Genes: NZ_CP035385_1_3338516_3336381 or NZ_CP035385_1_4609742_4611928

29. (3R)-3-Hydroxyacyl-CoA:NADP+ oxidoreductase, EC 1.1.1.36
   H+ + NADPH + 3-Oxotetradecanoyl-CoA <-> NADP + (R)-3-hydroxytetradecanoyl-coa  (cytosol)
   Genes: NZ_CP035385_1_3338516_3336381 or NZ_CP035385_1_4609742_4611928

30. 3-Hydroxy-2-methylpropanoate:NAD+ oxidoreductase, EC 1.1.1.35
   NAD + (2R)-3-hydroxy-2-methylpropanoate <-> H+ + NADH + (2S)-2-methyl-3-oxopropanoate  (cytosol)
   Genes: NZ_CP035385_1_3338516_3336381 or NZ_CP035385_1_4609742_4611928

Genes: NZ_CP035385_1_2227434_2228636, NZ_CP035385_1_3339826_3338519, NZ_CP035385_1_3798808_3797645, NZ_CP035385_1_45857_47017, NZ_CP035385_1_4611941_4613101, NZ_CP035385_1_2227437_2228636, NZ_CP035385_1_3798799_3797633, NZ_CP035385_1_3338516_3336381, NZ_CP035385_1_4609742_4611928